Ascorbate and aldarate metabolism in Yersinia enterocolitica IP2222
Subsystem of AGORA2 Yersinia enterocolitica IP2222, a genome-scale metabolic model of Yersinia enterocolitica IP2222, version 2.01. It holds 6 reactions and 10 genes.

- 2-Dehydro-3-deoxy-L-pentonate → 2,5-Dioxopentanoate + H2O in the cytosol. 2-Dehydro-3-deoxy-L-arabinonate hydro-lyase (EC 4.2.1.43), encoded by YEPO36_RS03830 or WP_019082560.1 or YEPO36_RS03825.
- D-Galactarate → 5-Dehydro-4-deoxy-D-glucarate + H2O in the cytosol. galactarate dehydratase (EC 4.2.1.42), encoded by YEPO36_RS21245 or YEPO36_RS03875 or WP_032900839.1.
- 5-Dehydro-4-deoxy-D-glucarate + H+ → 2,5-Dioxopentanoate + CO2 + H2O in the cytosol. 5-Dehydro-4-deoxy-D-glucarate hydro-lyase (decarboxylating), irreversible, encoded by WP_019082566.1.
- D-glucarate(2-) → 5-Dehydro-4-deoxy-D-glucarate + H2O in the cytosol. glucarate dehydratase (EC 4.2.1.40), encoded by WP_019084109.1.
- D-glucarate(2-) → 2-Dehydro-3-deoxy-D-glucarate + H2O in the cytosol. D-glucarate hydro-lyase (EC 4.2.1.40), encoded by WP_019084109.1.
- L-gulono-1,4-lactone + H2O ⇌ L-gulonate + H+ in the cytosol. L-Gulono-1,4-lactone lactonohydrolase, encoded by WP_019079658.1 or WP_019078891.1.

Genes: YEPO36_RS03830, WP_019082560.1, YEPO36_RS03825, WP_019082566.1, YEPO36_RS21245, YEPO36_RS03875, WP_032900839.1, WP_019084109.1, WP_019079658.1, WP_019078891.1